Glycine, serine and threonine metabolism in an organism or community that the file does not name
Subsystem of paerophilum (SophiaSantos/DesignOptimizationMicrobialCommunities), a genome-scale metabolic model of an organism or community that the file does not name. It holds 22 reactions.
The model file names no subsystems; reactions are grouped by the subsystem or pathway that their identifiers have in BiGG, VMH, KEGG or MetaCyc, so a group may be only a fragment of its pathway.

- NAD+ + D-Glycerate ⇌ NADH + Hydroxypyruvate + H+ in the cytoplasmic. D-Glycerate + NAD+ <=> Hydroxypyruvate + NADH + H+, no gene assigned.
- L-Serine + Pyruvate ⇌ L-Alanine + Hydroxypyruvate in the cytoplasmic. L-Serine + Pyruvate <=> Hydroxypyruvate + L-Alanine, no gene assigned.
- Choline + NAD+ ⇌ Betaine aldehyde + NADH + H+ in the cytoplasmic. Choline + NAD+ <=> Betaine aldehyde + NADH + H+, no gene assigned.
- NADP+ + Choline ⇌ NADPH + Betaine aldehyde + H+ in the cytoplasmic. Choline + NADP+ <=> Betaine aldehyde + NADPH + H+, no gene assigned.
- NAD+ + 3-Phospho-D-glycerate ⇌ 3-Phosphonooxypyruvate + NADH + H+ in the cytoplasmic. 3-Phospho-D-glycerate + NAD+ <=> 3-Phosphonooxypyruvate + NADH + H+, no gene assigned.
- 3-Phosphonooxypyruvate + L-Glutamate ⇌ O-Phospho-L-serine + 2-Oxoglutarate in the cytoplasmic. L-Glutamate + 3-Phosphonooxypyruvate <=> 2-Oxoglutarate + O-Phospho-L-serine, no gene assigned.
- Glycine + 2-Oxoglutarate ⇌ Glyoxylate + L-Glutamate in the cytoplasmic. Glycine + 2-Oxoglutarate <=> Glyoxylate + L-Glutamate, no gene assigned.
- O-Phospho-L-serine + H2O → L-Serine + Orthophosphate in the cytoplasmic. O-Phospho-L-serine + H2O => L-Serine + Orthophosphate, no gene assigned.
- L-Serine → Ammonia + Pyruvate in the cytoplasmic. L-Serine => Pyruvate + Ammonia, no gene assigned.
- L-Serine + Hydrogen sulfide ⇌ L-Cysteine + H2O in the cytoplasmic. L-Serine + Hydrogen sulfide <=> L-Cysteine + H2O, no gene assigned.
- L-Cysteine + 2-Oxobutanoate + Ammonia → L-Cystathionine + H2O in the cytoplasmic. Ammonia + L-Cysteine + 2-Oxobutanoate => H2O + L-Cystathionine, no gene assigned.
- D-Glyceraldehyde 3-phosphate + L-Tryptophan + H2O → L-Serine + Indoleglycerol phosphate in the cytoplasmic. L-Tryptophan + D-Glyceraldehyde 3-phosphate + H2O => L-Serine + Indoleglycerol phosphate, no gene assigned.
- L-Homoserine + ATP ⇌ ADP + O-Phospho-L-homoserine in the cytoplasmic. ATP + L-Homoserine <=> ADP + O-Phospho-L-homoserine, no gene assigned.
- H2O + O-Phospho-L-homoserine → L-Threonine + Orthophosphate in the cytoplasmic. O-Phospho-L-homoserine + H2O => L-Threonine + Orthophosphate, no gene assigned.
- L-Threonine + NAD+ → NADH + H+ + L-2-Amino-3-oxobutanoic acid in the cytoplasmic. L-Threonine + NAD+ => L-2-Amino-3-oxobutanoic acid + NADH + H+, no gene assigned.
- CoA + L-2-Amino-3-oxobutanoic acid ⇌ Glycine + Acetyl-CoA in the cytoplasmic. CoA + L-2-Amino-3-oxobutanoic acid <=> Acetyl-CoA + Glycine, no gene assigned.
- 5,10-Methylenetetrahydrofolate + Glycine + H2O → L-Serine + Tetrahydrofolate in the cytoplasmic. 5,10-Methylenetetrahydrofolate + Glycine + H2O => Tetrahydrofolate + L-Serine, no gene assigned.
- L-Threonine → 2-Oxobutanoate + Ammonia in the cytoplasmic. L-Threonine => 2-Oxobutanoate + Ammonia, no gene assigned.
- L-Aspartate + ATP ⇌ ADP + 4-Phospho-L-aspartate in the cytoplasmic. ATP + L-Aspartate <=> ADP + 4-Phospho-L-aspartate, no gene assigned.
- NADPH + H+ + 4-Phospho-L-aspartate → NADP+ + L-Aspartate 4-semialdehyde + Orthophosphate in the cytoplasmic. L-Aspartate 4-semialdehyde + Orthophosphate + NADP+ => 4-Phospho-L-aspartate + NADPH + H+, no gene assigned.
- L-Homoserine + NADP+ ⇌ NADPH + L-Aspartate 4-semialdehyde + H+ in the cytoplasmic. L-Homoserine + NADP+ <=> L-Aspartate 4-semialdehyde + NADPH + H+, no gene assigned.
- L-Homoserine + NAD+ ⇌ L-Aspartate 4-semialdehyde + NADH + H+ in the cytoplasmic. L-Homoserine + NAD+ <=> L-Aspartate 4-semialdehyde + NADH + H+, no gene assigned.